modelKMX_EST (edkerk/pcSecYeastSpecies): Transport (part 95 of 110)
Organism: an organism or community that the file does not name
21473 reactions and 269 genes.
The model file names no subsystems; reactions are grouped by the subsystem or pathway that their identifiers have in BiGG, VMH, KEGG or MetaCyc, so a group may be only a fragment of its pathway.

17499. antiport: 2-oxoglutarate vs H+ [e]<=>[c] (r_1413_1_fwd)
   H+ [cytoplasm] + 2-oxoglutarate [extracellular] → 2-oxoglutarate [cytoplasm] + H+ [extracellular]
   Genes: KLMA_70354

17500. antiport: 2-oxoglutarate vs H+ [e]<=>[c] (r_1413_2_rvs)
   2-oxoglutarate [cytoplasm] + H+ [extracellular] → H+ [cytoplasm] + 2-oxoglutarate [extracellular]
   Genes: KLMA_60531

17501. antiport: 2-oxoglutarate vs H+ [e]<=>[c] (r_1413_2_fwd)
   H+ [cytoplasm] + 2-oxoglutarate [extracellular] → 2-oxoglutarate [cytoplasm] + H+ [extracellular]
   Genes: KLMA_60531

17502. antiport: 2-oxoglutarate vs H+ [e]<=>[c] (r_1413_3_rvs)
   2-oxoglutarate [cytoplasm] + H+ [extracellular] → H+ [cytoplasm] + 2-oxoglutarate [extracellular]
   Genes: KLMA_60041

17503. antiport: 2-oxoglutarate vs H+ [e]<=>[c] (r_1413_3_fwd)
   H+ [cytoplasm] + 2-oxoglutarate [extracellular] → 2-oxoglutarate [cytoplasm] + H+ [extracellular]
   Genes: KLMA_60041

17504. antiport: 2-oxoglutarate vs H+ [e]<=>[c] (r_1413_4_rvs)
   2-oxoglutarate [cytoplasm] + H+ [extracellular] → H+ [cytoplasm] + 2-oxoglutarate [extracellular]
   Genes: KLMA_30093

17505. antiport: 2-oxoglutarate vs H+ [e]<=>[c] (r_1413_4_fwd)
   H+ [cytoplasm] + 2-oxoglutarate [extracellular] → 2-oxoglutarate [cytoplasm] + H+ [extracellular]
   Genes: KLMA_30093

17506. antiport: 2-oxoglutarate vs H+ [e]<=>[c] (r_1413_5_rvs)
   2-oxoglutarate [cytoplasm] + H+ [extracellular] → H+ [cytoplasm] + 2-oxoglutarate [extracellular]
   Genes: KLMA_20795

17507. antiport: 2-oxoglutarate vs H+ [e]<=>[c] (r_1413_5_fwd)
   H+ [cytoplasm] + 2-oxoglutarate [extracellular] → 2-oxoglutarate [cytoplasm] + H+ [extracellular]
   Genes: KLMA_20795

17508. antiport: 2-oxoglutarate vs H+ [e]<=>[c] (r_1413_6_rvs)
   2-oxoglutarate [cytoplasm] + H+ [extracellular] → H+ [cytoplasm] + 2-oxoglutarate [extracellular]
   Genes: KLMA_20485

17509. antiport: 2-oxoglutarate vs H+ [e]<=>[c] (r_1413_6_fwd)
   H+ [cytoplasm] + 2-oxoglutarate [extracellular] → 2-oxoglutarate [cytoplasm] + H+ [extracellular]
   Genes: KLMA_20485

17510. antiport: 2-oxoglutarate vs H+ [e]<=>[c] (r_1413_7_rvs)
   2-oxoglutarate [cytoplasm] + H+ [extracellular] → H+ [cytoplasm] + 2-oxoglutarate [extracellular]
   Genes: KLMA_50433

17511. antiport: 2-oxoglutarate vs H+ [e]<=>[c] (r_1413_7_fwd)
   H+ [cytoplasm] + 2-oxoglutarate [extracellular] → 2-oxoglutarate [cytoplasm] + H+ [extracellular]
   Genes: KLMA_50433

17512. antiport: 2-oxoglutarate vs H+ [e]<=>[c] (r_1413_8_rvs)
   2-oxoglutarate [cytoplasm] + H+ [extracellular] → H+ [cytoplasm] + 2-oxoglutarate [extracellular]
   Genes: KLMA_80068

17513. antiport: 2-oxoglutarate vs H+ [e]<=>[c] (r_1413_8_fwd)
   H+ [cytoplasm] + 2-oxoglutarate [extracellular] → 2-oxoglutarate [cytoplasm] + H+ [extracellular]
   Genes: KLMA_80068

17514. diffusion: 2-oxoglutarate [e]<=>[c] (r_1528_1_fwd)
   2-oxoglutarate [cytoplasm] → 2-oxoglutarate [extracellular]
   Genes: KLMA_20691

17515. diffusion: 2-oxoglutarate [e]<=>[c] (r_1528_1_rvs)
   2-oxoglutarate [extracellular] → 2-oxoglutarate [cytoplasm]
   Genes: KLMA_20691

17516. diffusion: 2-oxoglutarate [e]<=>[c] (r_1528_2_fwd)
   2-oxoglutarate [cytoplasm] → 2-oxoglutarate [extracellular]
   Genes: KLMA_60040

17517. diffusion: 2-oxoglutarate [e]<=>[c] (r_1528_2_rvs)
   2-oxoglutarate [extracellular] → 2-oxoglutarate [cytoplasm]
   Genes: KLMA_60040

17518. diffusion: 2-oxoglutarate [e]<=>[c] (r_1528_3_fwd)
   2-oxoglutarate [cytoplasm] → 2-oxoglutarate [extracellular]
   Genes: KLMA_20459

17519. diffusion: 2-oxoglutarate [e]<=>[c] (r_1528_3_rvs)
   2-oxoglutarate [extracellular] → 2-oxoglutarate [cytoplasm]
   Genes: KLMA_20459

17520. diffusion: 2-oxoglutarate [e]<=>[c] (r_1528_4_fwd)
   2-oxoglutarate [cytoplasm] → 2-oxoglutarate [extracellular]
   Genes: KLMA_80367

17521. diffusion: 2-oxoglutarate [e]<=>[c] (r_1528_4_rvs)
   2-oxoglutarate [extracellular] → 2-oxoglutarate [cytoplasm]
   Genes: KLMA_80367

17522. diffusion: 2-oxoglutarate [e]<=>[c] (r_1528_5_fwd)
   2-oxoglutarate [cytoplasm] → 2-oxoglutarate [extracellular]
   Genes: KLMA_50592

17523. diffusion: 2-oxoglutarate [e]<=>[c] (r_1528_5_rvs)
   2-oxoglutarate [extracellular] → 2-oxoglutarate [cytoplasm]
   Genes: KLMA_50592

17524. diffusion: 2-oxoglutarate [e]<=>[c] (r_1528_6_fwd)
   2-oxoglutarate [cytoplasm] → 2-oxoglutarate [extracellular]
   Genes: KLMA_10712

17525. diffusion: 2-oxoglutarate [e]<=>[c] (r_1528_6_rvs)
   2-oxoglutarate [extracellular] → 2-oxoglutarate [cytoplasm]
   Genes: KLMA_10712

17526. diffusion: 2-oxoglutarate [e]<=>[c] (r_1528_7_fwd)
   2-oxoglutarate [cytoplasm] → 2-oxoglutarate [extracellular]
   Genes: KLMA_50274

17527. diffusion: 2-oxoglutarate [e]<=>[c] (r_1528_7_rvs)
   2-oxoglutarate [extracellular] → 2-oxoglutarate [cytoplasm]
   Genes: KLMA_50274

17528. symport: oxaloacetate, succinate [e]<=>[c] (r_1400_1_fwd)
   oxaloacetate [cytoplasm] + succinate [extracellular] → succinate [cytoplasm] + oxaloacetate [extracellular]
   Genes: KLMA_30093

17529. symport: fumarate, oxaloacetate [e]<=>[c] (r_1347_1_fwd)
   fumarate [cytoplasm] + oxaloacetate [extracellular] → oxaloacetate [cytoplasm] + fumarate [extracellular]
   Genes: KLMA_30093

17530. symport: fumarate, oxaloacetate [e]<=>[c] (r_1347_1_rvs)
   oxaloacetate [cytoplasm] + fumarate [extracellular] → fumarate [cytoplasm] + oxaloacetate [extracellular]
   Genes: KLMA_30093

17531. symport: fumarate, oxaloacetate [e]<=>[c] (r_1347_2_fwd)
   fumarate [cytoplasm] + oxaloacetate [extracellular] → oxaloacetate [cytoplasm] + fumarate [extracellular]
   Genes: KLMA_20795

17532. symport: fumarate, oxaloacetate [e]<=>[c] (r_1347_2_rvs)
   oxaloacetate [cytoplasm] + fumarate [extracellular] → fumarate [cytoplasm] + oxaloacetate [extracellular]
   Genes: KLMA_20795

17533. antiport: fumarate vs succinate [c]<=>[m] (r_1444_1_fwd)
   succinate [mitochondrion] + fumarate [cytoplasm] → fumarate [mitochondrion] + succinate [cytoplasm]
   Genes: KLMA_70354

17534. antiport: fumarate vs succinate [c]<=>[m] (r_1444_1_rvs)
   fumarate [mitochondrion] + succinate [cytoplasm] → succinate [mitochondrion] + fumarate [cytoplasm]
   Genes: KLMA_70354

17535. antiport: fumarate vs succinate [c]<=>[m] (r_1444_2_fwd)
   succinate [mitochondrion] + fumarate [cytoplasm] → fumarate [mitochondrion] + succinate [cytoplasm]
   Genes: KLMA_60531

17536. antiport: fumarate vs succinate [c]<=>[m] (r_1444_2_rvs)
   fumarate [mitochondrion] + succinate [cytoplasm] → succinate [mitochondrion] + fumarate [cytoplasm]
   Genes: KLMA_60531

17537. antiport: fumarate vs succinate [c]<=>[m] (r_1444_3_fwd)
   succinate [mitochondrion] + fumarate [cytoplasm] → fumarate [mitochondrion] + succinate [cytoplasm]
   Genes: KLMA_60041

17538. antiport: fumarate vs succinate [c]<=>[m] (r_1444_3_rvs)
   fumarate [mitochondrion] + succinate [cytoplasm] → succinate [mitochondrion] + fumarate [cytoplasm]
   Genes: KLMA_60041

17539. antiport: fumarate vs succinate [c]<=>[m] (r_1444_4_fwd)
   succinate [mitochondrion] + fumarate [cytoplasm] → fumarate [mitochondrion] + succinate [cytoplasm]
   Genes: KLMA_30093

17540. antiport: fumarate vs succinate [c]<=>[m] (r_1444_4_rvs)
   fumarate [mitochondrion] + succinate [cytoplasm] → succinate [mitochondrion] + fumarate [cytoplasm]
   Genes: KLMA_30093

17541. antiport: fumarate vs succinate [c]<=>[m] (r_1444_5_fwd)
   succinate [mitochondrion] + fumarate [cytoplasm] → fumarate [mitochondrion] + succinate [cytoplasm]
   Genes: KLMA_20795

17542. antiport: fumarate vs succinate [c]<=>[m] (r_1444_5_rvs)
   fumarate [mitochondrion] + succinate [cytoplasm] → succinate [mitochondrion] + fumarate [cytoplasm]
   Genes: KLMA_20795

17543. antiport: fumarate vs succinate [c]<=>[m] (r_1444_6_fwd)
   succinate [mitochondrion] + fumarate [cytoplasm] → fumarate [mitochondrion] + succinate [cytoplasm]
   Genes: KLMA_20485

17544. antiport: fumarate vs succinate [c]<=>[m] (r_1444_6_rvs)
   fumarate [mitochondrion] + succinate [cytoplasm] → succinate [mitochondrion] + fumarate [cytoplasm]
   Genes: KLMA_20485

17545. antiport: fumarate vs succinate [c]<=>[m] (r_1444_7_fwd)
   succinate [mitochondrion] + fumarate [cytoplasm] → fumarate [mitochondrion] + succinate [cytoplasm]
   Genes: KLMA_50433

17546. antiport: fumarate vs succinate [c]<=>[m] (r_1444_7_rvs)
   fumarate [mitochondrion] + succinate [cytoplasm] → succinate [mitochondrion] + fumarate [cytoplasm]
   Genes: KLMA_50433

17547. antiport: fumarate vs succinate [e]<=>[c] (r_1445_1_rvs)
   fumarate [cytoplasm] + succinate [extracellular] → succinate [cytoplasm] + fumarate [extracellular]
   Genes: KLMA_70354

17548. antiport: fumarate vs succinate [e]<=>[c] (r_1445_1_fwd)
   succinate [cytoplasm] + fumarate [extracellular] → fumarate [cytoplasm] + succinate [extracellular]
   Genes: KLMA_70354

17549. antiport: fumarate vs succinate [e]<=>[c] (r_1445_2_rvs)
   fumarate [cytoplasm] + succinate [extracellular] → succinate [cytoplasm] + fumarate [extracellular]
   Genes: KLMA_60531

17550. antiport: fumarate vs succinate [e]<=>[c] (r_1445_2_fwd)
   succinate [cytoplasm] + fumarate [extracellular] → fumarate [cytoplasm] + succinate [extracellular]
   Genes: KLMA_60531

17551. antiport: fumarate vs succinate [e]<=>[c] (r_1445_3_rvs)
   fumarate [cytoplasm] + succinate [extracellular] → succinate [cytoplasm] + fumarate [extracellular]
   Genes: KLMA_60041

17552. antiport: fumarate vs succinate [e]<=>[c] (r_1445_3_fwd)
   succinate [cytoplasm] + fumarate [extracellular] → fumarate [cytoplasm] + succinate [extracellular]
   Genes: KLMA_60041

17553. antiport: fumarate vs succinate [e]<=>[c] (r_1445_4_rvs)
   fumarate [cytoplasm] + succinate [extracellular] → succinate [cytoplasm] + fumarate [extracellular]
   Genes: KLMA_30093

17554. antiport: fumarate vs succinate [e]<=>[c] (r_1445_4_fwd)
   succinate [cytoplasm] + fumarate [extracellular] → fumarate [cytoplasm] + succinate [extracellular]
   Genes: KLMA_30093

17555. antiport: fumarate vs succinate [e]<=>[c] (r_1445_5_rvs)
   fumarate [cytoplasm] + succinate [extracellular] → succinate [cytoplasm] + fumarate [extracellular]
   Genes: KLMA_20795

17556. antiport: fumarate vs succinate [e]<=>[c] (r_1445_5_fwd)
   succinate [cytoplasm] + fumarate [extracellular] → fumarate [cytoplasm] + succinate [extracellular]
   Genes: KLMA_20795

17557. antiport: fumarate vs succinate [e]<=>[c] (r_1445_6_rvs)
   fumarate [cytoplasm] + succinate [extracellular] → succinate [cytoplasm] + fumarate [extracellular]
   Genes: KLMA_20485

17558. antiport: fumarate vs succinate [e]<=>[c] (r_1445_6_fwd)
   succinate [cytoplasm] + fumarate [extracellular] → fumarate [cytoplasm] + succinate [extracellular]
   Genes: KLMA_20485

17559. antiport: fumarate vs succinate [e]<=>[c] (r_1445_7_rvs)
   fumarate [cytoplasm] + succinate [extracellular] → succinate [cytoplasm] + fumarate [extracellular]
   Genes: KLMA_50433

17560. antiport: fumarate vs succinate [e]<=>[c] (r_1445_7_fwd)
   succinate [cytoplasm] + fumarate [extracellular] → fumarate [cytoplasm] + succinate [extracellular]
   Genes: KLMA_50433

17561. diffusion: fumarate [e]<=>[c] (r_1610_1_fwd)
   fumarate [cytoplasm] → fumarate [extracellular]
   Genes: KLMA_20691

17562. diffusion: fumarate [e]<=>[c] (r_1610_1_rvs)
   fumarate [extracellular] → fumarate [cytoplasm]
   Genes: KLMA_20691

17563. diffusion: fumarate [e]<=>[c] (r_1610_2_fwd)
   fumarate [cytoplasm] → fumarate [extracellular]
   Genes: KLMA_60040

17564. diffusion: fumarate [e]<=>[c] (r_1610_2_rvs)
   fumarate [extracellular] → fumarate [cytoplasm]
   Genes: KLMA_60040

17565. diffusion: fumarate [e]<=>[c] (r_1610_3_fwd)
   fumarate [cytoplasm] → fumarate [extracellular]
   Genes: KLMA_20459

17566. diffusion: fumarate [e]<=>[c] (r_1610_3_rvs)
   fumarate [extracellular] → fumarate [cytoplasm]
   Genes: KLMA_20459

17567. diffusion: fumarate [e]<=>[c] (r_1610_4_fwd)
   fumarate [cytoplasm] → fumarate [extracellular]
   Genes: KLMA_80367

17568. diffusion: fumarate [e]<=>[c] (r_1610_4_rvs)
   fumarate [extracellular] → fumarate [cytoplasm]
   Genes: KLMA_80367

17569. diffusion: fumarate [e]<=>[c] (r_1610_5_fwd)
   fumarate [cytoplasm] → fumarate [extracellular]
   Genes: KLMA_50592

17570. diffusion: fumarate [e]<=>[c] (r_1610_5_rvs)
   fumarate [extracellular] → fumarate [cytoplasm]
   Genes: KLMA_50592

17571. diffusion: fumarate [e]<=>[c] (r_1610_6_fwd)
   fumarate [cytoplasm] → fumarate [extracellular]
   Genes: KLMA_10712

17572. diffusion: fumarate [e]<=>[c] (r_1610_6_rvs)
   fumarate [extracellular] → fumarate [cytoplasm]
   Genes: KLMA_10712

17573. diffusion: fumarate [e]<=>[c] (r_1610_7_fwd)
   fumarate [cytoplasm] → fumarate [extracellular]
   Genes: KLMA_50274

17574. diffusion: fumarate [e]<=>[c] (r_1610_7_rvs)
   fumarate [extracellular] → fumarate [cytoplasm]
   Genes: KLMA_50274

17575. symport: oxaloacetate, succinate [e]<=>[c] (r_1400_2_fwd)
   oxaloacetate [cytoplasm] + succinate [extracellular] → succinate [cytoplasm] + oxaloacetate [extracellular]
   Genes: KLMA_20795

17576. symport: oxaloacetate, succinate [e]<=>[c] (r_1400_1_rvs)
   succinate [cytoplasm] + oxaloacetate [extracellular] → oxaloacetate [cytoplasm] + succinate [extracellular]
   Genes: KLMA_30093

17577. antiport: H+ vs oxaloacetate [c]<=>[m] (r_1482_1_fwd)
   H+ [cytoplasm] + oxaloacetate [cytoplasm] → H+ [mitochondrion] + oxaloacetate [mitochondrion]
   Genes: KLMA_70354

17578. antiport: H+ vs oxaloacetate [c]<=>[m] (r_1482_1_rvs)
   H+ [mitochondrion] + oxaloacetate [mitochondrion] → H+ [cytoplasm] + oxaloacetate [cytoplasm]
   Genes: KLMA_70354

17579. antiport: H+ vs oxaloacetate [c]<=>[m] (r_1482_2_fwd)
   H+ [cytoplasm] + oxaloacetate [cytoplasm] → H+ [mitochondrion] + oxaloacetate [mitochondrion]
   Genes: KLMA_60531

17580. antiport: H+ vs oxaloacetate [c]<=>[m] (r_1482_2_rvs)
   H+ [mitochondrion] + oxaloacetate [mitochondrion] → H+ [cytoplasm] + oxaloacetate [cytoplasm]
   Genes: KLMA_60531

17581. antiport: H+ vs oxaloacetate [c]<=>[m] (r_1482_3_fwd)
   H+ [cytoplasm] + oxaloacetate [cytoplasm] → H+ [mitochondrion] + oxaloacetate [mitochondrion]
   Genes: KLMA_60041

17582. antiport: H+ vs oxaloacetate [c]<=>[m] (r_1482_3_rvs)
   H+ [mitochondrion] + oxaloacetate [mitochondrion] → H+ [cytoplasm] + oxaloacetate [cytoplasm]
   Genes: KLMA_60041

17583. antiport: H+ vs oxaloacetate [c]<=>[m] (r_1482_4_fwd)
   H+ [cytoplasm] + oxaloacetate [cytoplasm] → H+ [mitochondrion] + oxaloacetate [mitochondrion]
   Genes: KLMA_30093

17584. antiport: H+ vs oxaloacetate [c]<=>[m] (r_1482_4_rvs)
   H+ [mitochondrion] + oxaloacetate [mitochondrion] → H+ [cytoplasm] + oxaloacetate [cytoplasm]
   Genes: KLMA_30093

17585. antiport: H+ vs oxaloacetate [c]<=>[m] (r_1482_5_fwd)
   H+ [cytoplasm] + oxaloacetate [cytoplasm] → H+ [mitochondrion] + oxaloacetate [mitochondrion]
   Genes: KLMA_20795

17586. antiport: H+ vs oxaloacetate [c]<=>[m] (r_1482_5_rvs)
   H+ [mitochondrion] + oxaloacetate [mitochondrion] → H+ [cytoplasm] + oxaloacetate [cytoplasm]
   Genes: KLMA_20795

17587. antiport: H+ vs oxaloacetate [c]<=>[m] (r_1482_6_fwd)
   H+ [cytoplasm] + oxaloacetate [cytoplasm] → H+ [mitochondrion] + oxaloacetate [mitochondrion]
   Genes: KLMA_20485

17588. antiport: H+ vs oxaloacetate [c]<=>[m] (r_1482_6_rvs)
   H+ [mitochondrion] + oxaloacetate [mitochondrion] → H+ [cytoplasm] + oxaloacetate [cytoplasm]
   Genes: KLMA_20485

17589. antiport: H+ vs oxaloacetate [c]<=>[m] (r_1482_7_fwd)
   H+ [cytoplasm] + oxaloacetate [cytoplasm] → H+ [mitochondrion] + oxaloacetate [mitochondrion]
   Genes: KLMA_50433

17590. antiport: H+ vs oxaloacetate [c]<=>[m] (r_1482_7_rvs)
   H+ [mitochondrion] + oxaloacetate [mitochondrion] → H+ [cytoplasm] + oxaloacetate [cytoplasm]
   Genes: KLMA_50433

17591. antiport: H+ vs oxaloacetate [c]<=>[m] (r_1482_8_fwd)
   H+ [cytoplasm] + oxaloacetate [cytoplasm] → H+ [mitochondrion] + oxaloacetate [mitochondrion]
   Genes: KLMA_80068

17592. antiport: H+ vs oxaloacetate [c]<=>[m] (r_1482_8_rvs)
   H+ [mitochondrion] + oxaloacetate [mitochondrion] → H+ [cytoplasm] + oxaloacetate [cytoplasm]
   Genes: KLMA_80068

17593. antiport: H+ vs oxaloacetate [e]<=>[c] (r_1483_1_rvs)
   oxaloacetate [cytoplasm] + H+ [extracellular] → H+ [cytoplasm] + oxaloacetate [extracellular]
   Genes: KLMA_70354

17594. symport: oxaloacetate, succinate [e]<=>[c] (r_1400_2_rvs)
   succinate [cytoplasm] + oxaloacetate [extracellular] → oxaloacetate [cytoplasm] + succinate [extracellular]
   Genes: KLMA_20795

17595. antiport: H+ vs oxaloacetate [e]<=>[c] (r_1483_2_rvs)
   oxaloacetate [cytoplasm] + H+ [extracellular] → H+ [cytoplasm] + oxaloacetate [extracellular]
   Genes: KLMA_60531

17596. antiport: H+ vs oxaloacetate [e]<=>[c] (r_1483_1_fwd)
   H+ [cytoplasm] + oxaloacetate [extracellular] → oxaloacetate [cytoplasm] + H+ [extracellular]
   Genes: KLMA_70354

17597. antiport: H+ vs oxaloacetate [e]<=>[c] (r_1483_3_rvs)
   oxaloacetate [cytoplasm] + H+ [extracellular] → H+ [cytoplasm] + oxaloacetate [extracellular]
   Genes: KLMA_60041

17598. antiport: H+ vs oxaloacetate [e]<=>[c] (r_1483_2_fwd)
   H+ [cytoplasm] + oxaloacetate [extracellular] → oxaloacetate [cytoplasm] + H+ [extracellular]
   Genes: KLMA_60531

17599. antiport: H+ vs oxaloacetate [e]<=>[c] (r_1483_4_rvs)
   oxaloacetate [cytoplasm] + H+ [extracellular] → H+ [cytoplasm] + oxaloacetate [extracellular]
   Genes: KLMA_30093

17600. antiport: H+ vs oxaloacetate [e]<=>[c] (r_1483_3_fwd)
   H+ [cytoplasm] + oxaloacetate [extracellular] → oxaloacetate [cytoplasm] + H+ [extracellular]
   Genes: KLMA_60041

17601. antiport: H+ vs oxaloacetate [e]<=>[c] (r_1483_5_rvs)
   oxaloacetate [cytoplasm] + H+ [extracellular] → H+ [cytoplasm] + oxaloacetate [extracellular]
   Genes: KLMA_20795

17602. antiport: H+ vs oxaloacetate [e]<=>[c] (r_1483_4_fwd)
   H+ [cytoplasm] + oxaloacetate [extracellular] → oxaloacetate [cytoplasm] + H+ [extracellular]
   Genes: KLMA_30093

17603. antiport: H+ vs oxaloacetate [e]<=>[c] (r_1483_6_rvs)
   oxaloacetate [cytoplasm] + H+ [extracellular] → H+ [cytoplasm] + oxaloacetate [extracellular]
   Genes: KLMA_20485

17604. antiport: H+ vs oxaloacetate [e]<=>[c] (r_1483_5_fwd)
   H+ [cytoplasm] + oxaloacetate [extracellular] → oxaloacetate [cytoplasm] + H+ [extracellular]
   Genes: KLMA_20795

17605. antiport: H+ vs oxaloacetate [e]<=>[c] (r_1483_7_rvs)
   oxaloacetate [cytoplasm] + H+ [extracellular] → H+ [cytoplasm] + oxaloacetate [extracellular]
   Genes: KLMA_50433

17606. antiport: H+ vs oxaloacetate [e]<=>[c] (r_1483_6_fwd)
   H+ [cytoplasm] + oxaloacetate [extracellular] → oxaloacetate [cytoplasm] + H+ [extracellular]
   Genes: KLMA_20485

17607. antiport: H+ vs oxaloacetate [e]<=>[c] (r_1483_8_rvs)
   oxaloacetate [cytoplasm] + H+ [extracellular] → H+ [cytoplasm] + oxaloacetate [extracellular]
   Genes: KLMA_80068

17608. antiport: H+ vs oxaloacetate [e]<=>[c] (r_1483_7_fwd)
   H+ [cytoplasm] + oxaloacetate [extracellular] → oxaloacetate [cytoplasm] + H+ [extracellular]
   Genes: KLMA_50433

17609. diffusion: oxaloacetate [e]<=>[c] (r_1687_1_fwd)
   oxaloacetate [cytoplasm] → oxaloacetate [extracellular]
   Genes: KLMA_20691

17610. antiport: H+ vs oxaloacetate [e]<=>[c] (r_1483_8_fwd)
   H+ [cytoplasm] + oxaloacetate [extracellular] → oxaloacetate [cytoplasm] + H+ [extracellular]
   Genes: KLMA_80068

17611. diffusion: oxaloacetate [e]<=>[c] (r_1687_2_fwd)
   oxaloacetate [cytoplasm] → oxaloacetate [extracellular]
   Genes: KLMA_60040

17612. diffusion: oxaloacetate [e]<=>[c] (r_1687_1_rvs)
   oxaloacetate [extracellular] → oxaloacetate [cytoplasm]
   Genes: KLMA_20691

17613. diffusion: oxaloacetate [e]<=>[c] (r_1687_3_fwd)
   oxaloacetate [cytoplasm] → oxaloacetate [extracellular]
   Genes: KLMA_20459

17614. diffusion: oxaloacetate [e]<=>[c] (r_1687_2_rvs)
   oxaloacetate [extracellular] → oxaloacetate [cytoplasm]
   Genes: KLMA_60040

17615. diffusion: oxaloacetate [e]<=>[c] (r_1687_4_fwd)
   oxaloacetate [cytoplasm] → oxaloacetate [extracellular]
   Genes: KLMA_80367

17616. diffusion: oxaloacetate [e]<=>[c] (r_1687_3_rvs)
   oxaloacetate [extracellular] → oxaloacetate [cytoplasm]
   Genes: KLMA_20459

17617. diffusion: oxaloacetate [e]<=>[c] (r_1687_5_fwd)
   oxaloacetate [cytoplasm] → oxaloacetate [extracellular]
   Genes: KLMA_50592

17618. diffusion: oxaloacetate [e]<=>[c] (r_1687_4_rvs)
   oxaloacetate [extracellular] → oxaloacetate [cytoplasm]
   Genes: KLMA_80367

17619. diffusion: oxaloacetate [e]<=>[c] (r_1687_6_fwd)
   oxaloacetate [cytoplasm] → oxaloacetate [extracellular]
   Genes: KLMA_10712

17620. diffusion: oxaloacetate [e]<=>[c] (r_1687_5_rvs)
   oxaloacetate [extracellular] → oxaloacetate [cytoplasm]
   Genes: KLMA_50592

17621. diffusion: oxaloacetate [e]<=>[c] (r_1687_7_fwd)
   oxaloacetate [cytoplasm] → oxaloacetate [extracellular]
   Genes: KLMA_50274

17622. diffusion: oxaloacetate [e]<=>[c] (r_1687_6_rvs)
   oxaloacetate [extracellular] → oxaloacetate [cytoplasm]
   Genes: KLMA_10712

17623. diffusion: oxaloacetate [e]<=>[c] (r_1687_7_rvs)
   oxaloacetate [extracellular] → oxaloacetate [cytoplasm]
   Genes: KLMA_50274

17624. antiport: H+ vs succinate [e]<=>[c] (r_1490_10_rvs)
   H+ [cytoplasm] + succinate [extracellular] → succinate [cytoplasm] + H+ [extracellular]
   Genes: KLMA_80071

17625. antiport: H+ vs succinate [e]<=>[c] (r_1490_10_fwd)
   succinate [cytoplasm] + H+ [extracellular] → H+ [cytoplasm] + succinate [extracellular]
   Genes: KLMA_80071

17626. antiport: H+ vs succinate [e]<=>[c] (r_1490_11_rvs)
   H+ [cytoplasm] + succinate [extracellular] → succinate [cytoplasm] + H+ [extracellular]
   Genes: KLMA_10009

17627. antiport: H+ vs succinate [e]<=>[c] (r_1490_11_fwd)
   succinate [cytoplasm] + H+ [extracellular] → H+ [cytoplasm] + succinate [extracellular]
   Genes: KLMA_10009

17628. antiport: H+ vs succinate [e]<=>[c] (r_1490_12_rvs)
   H+ [cytoplasm] + succinate [extracellular] → succinate [cytoplasm] + H+ [extracellular]
   Genes: KLMA_30001

17629. antiport: H+ vs succinate [e]<=>[c] (r_1490_12_fwd)
   succinate [cytoplasm] + H+ [extracellular] → H+ [cytoplasm] + succinate [extracellular]
   Genes: KLMA_30001

17630. antiport: H+ vs succinate [e]<=>[c] (r_1490_13_rvs)
   H+ [cytoplasm] + succinate [extracellular] → succinate [cytoplasm] + H+ [extracellular]
   Genes: KLMA_50001

17631. antiport: H+ vs succinate [e]<=>[c] (r_1490_13_fwd)
   succinate [cytoplasm] + H+ [extracellular] → H+ [cytoplasm] + succinate [extracellular]
   Genes: KLMA_50001

17632. antiport: H+ vs succinate [e]<=>[c] (r_1490_14_rvs)
   H+ [cytoplasm] + succinate [extracellular] → succinate [cytoplasm] + H+ [extracellular]
   Genes: KLMA_50327

17633. antiport: H+ vs succinate [e]<=>[c] (r_1490_14_fwd)
   succinate [cytoplasm] + H+ [extracellular] → H+ [cytoplasm] + succinate [extracellular]
   Genes: KLMA_50327

17634. antiport: H+ vs succinate [e]<=>[c] (r_1490_15_rvs)
   H+ [cytoplasm] + succinate [extracellular] → succinate [cytoplasm] + H+ [extracellular]
   Genes: KLMA_60558

17635. antiport: H+ vs succinate [e]<=>[c] (r_1490_15_fwd)
   succinate [cytoplasm] + H+ [extracellular] → H+ [cytoplasm] + succinate [extracellular]
   Genes: KLMA_60558

17636. antiport: H+ vs succinate [e]<=>[c] (r_1490_16_rvs)
   H+ [cytoplasm] + succinate [extracellular] → succinate [cytoplasm] + H+ [extracellular]
   Genes: KLMA_70001

17637. antiport: H+ vs succinate [e]<=>[c] (r_1490_16_fwd)
   succinate [cytoplasm] + H+ [extracellular] → H+ [cytoplasm] + succinate [extracellular]
   Genes: KLMA_70001

17638. antiport: H+ vs succinate [e]<=>[c] (r_1490_17_rvs)
   H+ [cytoplasm] + succinate [extracellular] → succinate [cytoplasm] + H+ [extracellular]
   Genes: KLMA_30093

17639. antiport: H+ vs succinate [e]<=>[c] (r_1490_17_fwd)
   succinate [cytoplasm] + H+ [extracellular] → H+ [cytoplasm] + succinate [extracellular]
   Genes: KLMA_30093

17640. antiport: H+ vs succinate [e]<=>[c] (r_1490_18_rvs)
   H+ [cytoplasm] + succinate [extracellular] → succinate [cytoplasm] + H+ [extracellular]
   Genes: KLMA_20795

17641. antiport: H+ vs succinate [e]<=>[c] (r_1490_18_fwd)
   succinate [cytoplasm] + H+ [extracellular] → H+ [cytoplasm] + succinate [extracellular]
   Genes: KLMA_20795

17642. antiport: H+ vs succinate [e]<=>[c] (r_1490_19_rvs)
   H+ [cytoplasm] + succinate [extracellular] → succinate [cytoplasm] + H+ [extracellular]
   Genes: KLMA_50233

17643. antiport: H+ vs succinate [e]<=>[c] (r_1490_19_fwd)
   succinate [cytoplasm] + H+ [extracellular] → H+ [cytoplasm] + succinate [extracellular]
   Genes: KLMA_50233

17644. antiport: H+ vs succinate [e]<=>[c] (r_1490_1_rvs)
   H+ [cytoplasm] + succinate [extracellular] → succinate [cytoplasm] + H+ [extracellular]
   Genes: KLMA_70354

17645. antiport: H+ vs succinate [e]<=>[c] (r_1490_1_fwd)
   succinate [cytoplasm] + H+ [extracellular] → H+ [cytoplasm] + succinate [extracellular]
   Genes: KLMA_70354

17646. antiport: H+ vs succinate [e]<=>[c] (r_1490_20_rvs)
   H+ [cytoplasm] + succinate [extracellular] → succinate [cytoplasm] + H+ [extracellular]
   Genes: KLMA_30276

17647. antiport: H+ vs succinate [e]<=>[c] (r_1490_20_fwd)
   succinate [cytoplasm] + H+ [extracellular] → H+ [cytoplasm] + succinate [extracellular]
   Genes: KLMA_30276

17648. antiport: H+ vs succinate [e]<=>[c] (r_1490_21_rvs)
   H+ [cytoplasm] + succinate [extracellular] → succinate [cytoplasm] + H+ [extracellular]
   Genes: KLMA_50433

17649. antiport: H+ vs succinate [e]<=>[c] (r_1490_21_fwd)
   succinate [cytoplasm] + H+ [extracellular] → H+ [cytoplasm] + succinate [extracellular]
   Genes: KLMA_50433

17650. antiport: H+ vs succinate [e]<=>[c] (r_1490_22_rvs)
   H+ [cytoplasm] + succinate [extracellular] → succinate [cytoplasm] + H+ [extracellular]
   Genes: KLMA_40096

17651. antiport: H+ vs succinate [e]<=>[c] (r_1490_22_fwd)
   succinate [cytoplasm] + H+ [extracellular] → H+ [cytoplasm] + succinate [extracellular]
   Genes: KLMA_40096

17652. antiport: H+ vs succinate [e]<=>[c] (r_1490_23_rvs)
   H+ [cytoplasm] + succinate [extracellular] → succinate [cytoplasm] + H+ [extracellular]
   Genes: KLMA_20544

17653. antiport: H+ vs succinate [e]<=>[c] (r_1490_23_fwd)
   succinate [cytoplasm] + H+ [extracellular] → H+ [cytoplasm] + succinate [extracellular]
   Genes: KLMA_20544

17654. antiport: H+ vs succinate [e]<=>[c] (r_1490_24_rvs)
   H+ [cytoplasm] + succinate [extracellular] → succinate [cytoplasm] + H+ [extracellular]
   Genes: KLMA_20151

17655. antiport: H+ vs succinate [e]<=>[c] (r_1490_24_fwd)
   succinate [cytoplasm] + H+ [extracellular] → H+ [cytoplasm] + succinate [extracellular]
   Genes: KLMA_20151

17656. antiport: H+ vs succinate [e]<=>[c] (r_1490_25_rvs)
   H+ [cytoplasm] + succinate [extracellular] → succinate [cytoplasm] + H+ [extracellular]
   Genes: KLMA_40084

17657. antiport: H+ vs succinate [e]<=>[c] (r_1490_25_fwd)
   succinate [cytoplasm] + H+ [extracellular] → H+ [cytoplasm] + succinate [extracellular]
   Genes: KLMA_40084

17658. antiport: H+ vs succinate [e]<=>[c] (r_1490_26_rvs)
   H+ [cytoplasm] + succinate [extracellular] → succinate [cytoplasm] + H+ [extracellular]
   Genes: KLMA_50139

17659. antiport: H+ vs succinate [e]<=>[c] (r_1490_26_fwd)
   succinate [cytoplasm] + H+ [extracellular] → H+ [cytoplasm] + succinate [extracellular]
   Genes: KLMA_50139

17660. antiport: H+ vs succinate [e]<=>[c] (r_1490_27_rvs)
   H+ [cytoplasm] + succinate [extracellular] → succinate [cytoplasm] + H+ [extracellular]
   Genes: KLMA_80068

17661. antiport: H+ vs succinate [e]<=>[c] (r_1490_27_fwd)
   succinate [cytoplasm] + H+ [extracellular] → H+ [cytoplasm] + succinate [extracellular]
   Genes: KLMA_80068

17662. antiport: H+ vs succinate [e]<=>[c] (r_1490_2_rvs)
   H+ [cytoplasm] + succinate [extracellular] → succinate [cytoplasm] + H+ [extracellular]
   Genes: KLMA_80174

17663. antiport: H+ vs succinate [e]<=>[c] (r_1490_2_fwd)
   succinate [cytoplasm] + H+ [extracellular] → H+ [cytoplasm] + succinate [extracellular]
   Genes: KLMA_80174

17664. antiport: H+ vs succinate [e]<=>[c] (r_1490_3_rvs)
   H+ [cytoplasm] + succinate [extracellular] → succinate [cytoplasm] + H+ [extracellular]
   Genes: KLMA_10519

17665. antiport: H+ vs succinate [e]<=>[c] (r_1490_3_fwd)
   succinate [cytoplasm] + H+ [extracellular] → H+ [cytoplasm] + succinate [extracellular]
   Genes: KLMA_10519

17666. antiport: H+ vs succinate [e]<=>[c] (r_1490_4_rvs)
   H+ [cytoplasm] + succinate [extracellular] → succinate [cytoplasm] + H+ [extracellular]
   Genes: KLMA_10008

17667. antiport: H+ vs succinate [e]<=>[c] (r_1490_4_fwd)
   succinate [cytoplasm] + H+ [extracellular] → H+ [cytoplasm] + succinate [extracellular]
   Genes: KLMA_10008

17668. antiport: H+ vs succinate [e]<=>[c] (r_1490_5_rvs)
   H+ [cytoplasm] + succinate [extracellular] → succinate [cytoplasm] + H+ [extracellular]
   Genes: KLMA_10010

17669. antiport: H+ vs succinate [e]<=>[c] (r_1490_5_fwd)
   succinate [cytoplasm] + H+ [extracellular] → H+ [cytoplasm] + succinate [extracellular]
   Genes: KLMA_10010

17670. antiport: H+ vs succinate [e]<=>[c] (r_1490_6_rvs)
   H+ [cytoplasm] + succinate [extracellular] → succinate [cytoplasm] + H+ [extracellular]
   Genes: KLMA_40087

17671. antiport: H+ vs succinate [e]<=>[c] (r_1490_6_fwd)
   succinate [cytoplasm] + H+ [extracellular] → H+ [cytoplasm] + succinate [extracellular]
   Genes: KLMA_40087

17672. antiport: H+ vs succinate [e]<=>[c] (r_1490_7_rvs)
   H+ [cytoplasm] + succinate [extracellular] → succinate [cytoplasm] + H+ [extracellular]
   Genes: KLMA_10789

17673. antiport: H+ vs succinate [e]<=>[c] (r_1490_7_fwd)
   succinate [cytoplasm] + H+ [extracellular] → H+ [cytoplasm] + succinate [extracellular]
   Genes: KLMA_10789

17674. antiport: H+ vs succinate [e]<=>[c] (r_1490_8_rvs)
   H+ [cytoplasm] + succinate [extracellular] → succinate [cytoplasm] + H+ [extracellular]
   Genes: KLMA_60531

17675. antiport: H+ vs succinate [e]<=>[c] (r_1490_8_fwd)
   succinate [cytoplasm] + H+ [extracellular] → H+ [cytoplasm] + succinate [extracellular]
   Genes: KLMA_60531

17676. antiport: H+ vs succinate [e]<=>[c] (r_1490_9_rvs)
   H+ [cytoplasm] + succinate [extracellular] → succinate [cytoplasm] + H+ [extracellular]
   Genes: KLMA_40627

17677. antiport: H+ vs succinate [e]<=>[c] (r_1490_9_fwd)
   succinate [cytoplasm] + H+ [extracellular] → H+ [cytoplasm] + succinate [extracellular]
   Genes: KLMA_40627

17678. antiport: H+, isocitrate vs succinate [e]<=>[c] (r_1496_10_rvs)
   H+ [cytoplasm] + isocitrate [cytoplasm] + succinate [extracellular] → succinate [cytoplasm] + H+ [extracellular] + isocitrate [extracellular]
   Genes: KLMA_80068

17679. antiport: H+, isocitrate vs succinate [e]<=>[c] (r_1496_10_fwd)
   succinate [cytoplasm] + H+ [extracellular] + isocitrate [extracellular] → H+ [cytoplasm] + isocitrate [cytoplasm] + succinate [extracellular]
   Genes: KLMA_80068

17680. antiport: H+, isocitrate vs phosphoenolpyruvate [e]<=>[c] (r_1495_1_rvs)
   H+ [cytoplasm] + isocitrate [cytoplasm] + phosphoenolpyruvate [extracellular] → phosphoenolpyruvate [cytoplasm] + H+ [extracellular] + isocitrate [extracellular]
   Genes: KLMA_70354

17681. antiport: H+, isocitrate vs phosphoenolpyruvate [e]<=>[c] (r_1495_1_fwd)
   phosphoenolpyruvate [cytoplasm] + H+ [extracellular] + isocitrate [extracellular] → H+ [cytoplasm] + isocitrate [cytoplasm] + phosphoenolpyruvate [extracellular]
   Genes: KLMA_70354

17682. antiport: H+, isocitrate vs phosphoenolpyruvate [e]<=>[c] (r_1495_2_rvs)
   H+ [cytoplasm] + isocitrate [cytoplasm] + phosphoenolpyruvate [extracellular] → phosphoenolpyruvate [cytoplasm] + H+ [extracellular] + isocitrate [extracellular]
   Genes: KLMA_60531

17683. antiport: H+, isocitrate vs phosphoenolpyruvate [e]<=>[c] (r_1495_2_fwd)
   phosphoenolpyruvate [cytoplasm] + H+ [extracellular] + isocitrate [extracellular] → H+ [cytoplasm] + isocitrate [cytoplasm] + phosphoenolpyruvate [extracellular]
   Genes: KLMA_60531

17684. antiport: H+, isocitrate vs phosphoenolpyruvate [e]<=>[c] (r_1495_3_rvs)
   H+ [cytoplasm] + isocitrate [cytoplasm] + phosphoenolpyruvate [extracellular] → phosphoenolpyruvate [cytoplasm] + H+ [extracellular] + isocitrate [extracellular]
   Genes: KLMA_80106

17685. antiport: H+, isocitrate vs phosphoenolpyruvate [e]<=>[c] (r_1495_3_fwd)
   phosphoenolpyruvate [cytoplasm] + H+ [extracellular] + isocitrate [extracellular] → H+ [cytoplasm] + isocitrate [cytoplasm] + phosphoenolpyruvate [extracellular]
   Genes: KLMA_80106

17686. antiport: H+, isocitrate vs phosphoenolpyruvate [e]<=>[c] (r_1495_4_rvs)
   H+ [cytoplasm] + isocitrate [cytoplasm] + phosphoenolpyruvate [extracellular] → phosphoenolpyruvate [cytoplasm] + H+ [extracellular] + isocitrate [extracellular]
   Genes: KLMA_60041

17687. antiport: H+, isocitrate vs phosphoenolpyruvate [e]<=>[c] (r_1495_4_fwd)
   phosphoenolpyruvate [cytoplasm] + H+ [extracellular] + isocitrate [extracellular] → H+ [cytoplasm] + isocitrate [cytoplasm] + phosphoenolpyruvate [extracellular]
   Genes: KLMA_60041

17688. antiport: H+, isocitrate vs phosphoenolpyruvate [e]<=>[c] (r_1495_5_rvs)
   H+ [cytoplasm] + isocitrate [cytoplasm] + phosphoenolpyruvate [extracellular] → phosphoenolpyruvate [cytoplasm] + H+ [extracellular] + isocitrate [extracellular]
   Genes: KLMA_30093

17689. antiport: H+, isocitrate vs phosphoenolpyruvate [e]<=>[c] (r_1495_5_fwd)
   phosphoenolpyruvate [cytoplasm] + H+ [extracellular] + isocitrate [extracellular] → H+ [cytoplasm] + isocitrate [cytoplasm] + phosphoenolpyruvate [extracellular]
   Genes: KLMA_30093

17690. antiport: H+, isocitrate vs phosphoenolpyruvate [e]<=>[c] (r_1495_6_rvs)
   H+ [cytoplasm] + isocitrate [cytoplasm] + phosphoenolpyruvate [extracellular] → phosphoenolpyruvate [cytoplasm] + H+ [extracellular] + isocitrate [extracellular]
   Genes: KLMA_20795

17691. antiport: H+, isocitrate vs phosphoenolpyruvate [e]<=>[c] (r_1495_6_fwd)
   phosphoenolpyruvate [cytoplasm] + H+ [extracellular] + isocitrate [extracellular] → H+ [cytoplasm] + isocitrate [cytoplasm] + phosphoenolpyruvate [extracellular]
   Genes: KLMA_20795

17692. antiport: H+, isocitrate vs phosphoenolpyruvate [e]<=>[c] (r_1495_7_rvs)
   H+ [cytoplasm] + isocitrate [cytoplasm] + phosphoenolpyruvate [extracellular] → phosphoenolpyruvate [cytoplasm] + H+ [extracellular] + isocitrate [extracellular]
   Genes: KLMA_20485

17693. antiport: H+, isocitrate vs phosphoenolpyruvate [e]<=>[c] (r_1495_7_fwd)
   phosphoenolpyruvate [cytoplasm] + H+ [extracellular] + isocitrate [extracellular] → H+ [cytoplasm] + isocitrate [cytoplasm] + phosphoenolpyruvate [extracellular]
   Genes: KLMA_20485

17694. antiport: H+, isocitrate vs phosphoenolpyruvate [e]<=>[c] (r_1495_8_rvs)
   H+ [cytoplasm] + isocitrate [cytoplasm] + phosphoenolpyruvate [extracellular] → phosphoenolpyruvate [cytoplasm] + H+ [extracellular] + isocitrate [extracellular]
   Genes: KLMA_20592

17695. antiport: H+, isocitrate vs phosphoenolpyruvate [e]<=>[c] (r_1495_8_fwd)
   phosphoenolpyruvate [cytoplasm] + H+ [extracellular] + isocitrate [extracellular] → H+ [cytoplasm] + isocitrate [cytoplasm] + phosphoenolpyruvate [extracellular]
   Genes: KLMA_20592

17696. antiport: H+, isocitrate vs phosphoenolpyruvate [e]<=>[c] (r_1495_9_rvs)
   H+ [cytoplasm] + isocitrate [cytoplasm] + phosphoenolpyruvate [extracellular] → phosphoenolpyruvate [cytoplasm] + H+ [extracellular] + isocitrate [extracellular]
   Genes: KLMA_50433

17697. antiport: H+, isocitrate vs phosphoenolpyruvate [e]<=>[c] (r_1495_9_fwd)
   phosphoenolpyruvate [cytoplasm] + H+ [extracellular] + isocitrate [extracellular] → H+ [cytoplasm] + isocitrate [cytoplasm] + phosphoenolpyruvate [extracellular]
   Genes: KLMA_50433

17698. antiport: H+, isocitrate vs succinate [e]<=>[c] (r_1496_1_rvs)
   H+ [cytoplasm] + isocitrate [cytoplasm] + succinate [extracellular] → succinate [cytoplasm] + H+ [extracellular] + isocitrate [extracellular]
   Genes: KLMA_70354

17699. antiport: H+, isocitrate vs succinate [e]<=>[c] (r_1496_1_fwd)
   succinate [cytoplasm] + H+ [extracellular] + isocitrate [extracellular] → H+ [cytoplasm] + isocitrate [cytoplasm] + succinate [extracellular]
   Genes: KLMA_70354

17700. antiport: H+, isocitrate vs succinate [e]<=>[c] (r_1496_2_rvs)
   H+ [cytoplasm] + isocitrate [cytoplasm] + succinate [extracellular] → succinate [cytoplasm] + H+ [extracellular] + isocitrate [extracellular]
   Genes: KLMA_60531

17701. antiport: H+, isocitrate vs succinate [e]<=>[c] (r_1496_2_fwd)
   succinate [cytoplasm] + H+ [extracellular] + isocitrate [extracellular] → H+ [cytoplasm] + isocitrate [cytoplasm] + succinate [extracellular]
   Genes: KLMA_60531

17702. antiport: H+, isocitrate vs succinate [e]<=>[c] (r_1496_3_rvs)
   H+ [cytoplasm] + isocitrate [cytoplasm] + succinate [extracellular] → succinate [cytoplasm] + H+ [extracellular] + isocitrate [extracellular]
   Genes: KLMA_80106

17703. antiport: H+, isocitrate vs succinate [e]<=>[c] (r_1496_3_fwd)
   succinate [cytoplasm] + H+ [extracellular] + isocitrate [extracellular] → H+ [cytoplasm] + isocitrate [cytoplasm] + succinate [extracellular]
   Genes: KLMA_80106

17704. antiport: H+, isocitrate vs succinate [e]<=>[c] (r_1496_4_rvs)
   H+ [cytoplasm] + isocitrate [cytoplasm] + succinate [extracellular] → succinate [cytoplasm] + H+ [extracellular] + isocitrate [extracellular]
   Genes: KLMA_60041

17705. antiport: H+, isocitrate vs succinate [e]<=>[c] (r_1496_4_fwd)
   succinate [cytoplasm] + H+ [extracellular] + isocitrate [extracellular] → H+ [cytoplasm] + isocitrate [cytoplasm] + succinate [extracellular]
   Genes: KLMA_60041

17706. antiport: H+, isocitrate vs succinate [e]<=>[c] (r_1496_5_rvs)
   H+ [cytoplasm] + isocitrate [cytoplasm] + succinate [extracellular] → succinate [cytoplasm] + H+ [extracellular] + isocitrate [extracellular]
   Genes: KLMA_30093

17707. antiport: H+, isocitrate vs succinate [e]<=>[c] (r_1496_5_fwd)
   succinate [cytoplasm] + H+ [extracellular] + isocitrate [extracellular] → H+ [cytoplasm] + isocitrate [cytoplasm] + succinate [extracellular]
   Genes: KLMA_30093